polyphosphate metabolism in an organism or community that the file does not name
Subsystem of R_gnavus (DriesClose/Validation-PaRMMoSaHN), a genome-scale metabolic model of an organism or community that the file does not name. It holds 3 reactions and 2 genes.

- PPi + ATP ⇌ ADP + Triphosphate in the cytosol. polyphosphate kinase (EC 2.7.4.1), encoded by BPNJPA_06000 or BPNJPA_11585.
- H2O + Guanosine 5'-triphosphate,3'-diphosphate → Phosphate + H+ + Guanosine 3',5'-bis(diphosphate) in the cytosol. Guanosine 3'-diphosphate 5'-triphosphate 5'-phosphohydrolase (EC 3.6.1.40), no gene assigned. KEGG R03409; MetaNetX MNXR100099.
- Phosphate + ATP → PPi + ADP in the cytosol. polyphosphate kinase (EC 2.7.4.1), encoded by BPNJPA_06000 or BPNJPA_11585.

Genes: BPNJPA_06000, BPNJPA_11585